One subsystem of 329854.497 (emmamglass/ProbioticsAndWomensHealth), a genome-scale metabolic model of Bacteroides intestinalis: 7 reactions and 10 genes.
The model file names no subsystems; reactions are grouped by the subsystem or pathway that their identifiers have in BiGG, VMH, KEGG or MetaCyc, so a group may be only a fragment of its pathway.
Gene identifiers with a prefix, such as bis:DXK01_009075, appear to be sequence matches in KEGG and can belong to other species.

- BIOT + ATP => Biotinyl-5-AMP + PPi in the cytosol. Biotin:CoA ligase (AMP-forming) (EC 6.2.1.11, 6.3.4.10, 6.3.4.11), encoded by bis:DXK01_009075.
- Apo-[carboxylase] + Biotinyl-5-AMP <=> Holo-[carboxylase] + AMP + 2 H+ in the cytosol. Biotinyl-5'-AMP:apo-[carboxylase] ligase (AMP-forming) (EC 6.3.4.10, 6.3.4.11, 6.3.4.15), encoded by bis:DXK01_009075.
- Pimeloyl-CoA + L-Alanine + H+ <=> 8-Amino-7-oxononanoate + CoA + CO2 in the cytosol. 6-Carboxyhexanoyl-Coa:L-Alanine C-Carboxyhexanoyltransferase (Decarboxylating) (EC 2.3.1.47), encoded by bis:DXK01_014830 or bis:DXK01_015935.
- S-Adenosyl-L-methionine + 8-Amino-7-oxononanoate <=> 7-8-Diaminononanoate + S-Adenosyl-4-methylthio-2-oxobutanoate in the cytosol. 7,8-diaminonanoate transaminase (EC 2.6.1.62), encoded by bcac:CGC64_15520 or bis:DXK01_014835.
- ATP + CO2 + 7-8-Diaminononanoate => Dethiobiotin + ADP + Phosphate + 3 H+ in the cytosol. 7,8-Diaminononanoate:carbon-dioxide cyclo-ligase (EC 6.3.3.3), encoded by bis:DXK01_014815.
- S-Adenosyl-L-methionine + Malonyl-CoA <=> Malonyl-CoA methyl ester + S-Adenosyl-homocysteine in the cytosol. S-Adenosyl-L-Methionine:Malonyl-Coa O-Methyltransferase (EC 2.1.1.197), encoded by paq:PAGR_g2943 or bis:DXK01_014820.
- O-[S-(6-methoxycarbonylhexanoyl)pantetheine-4'-phosphoryl]-L-serine(1-) residue + H2O <=> 7-Hydroxy-7-oxoheptanoyl-[acyl-carrier protein] + Methanol in the cytosol. Pimelyl-[Acyl-Carrier Protein] Methyl Ester Hydrolase (EC 3.1.1.85), encoded by bis:DXK01_014825 or nko:Niako_1317.

Subsystem: Biotin metabolism